One subsystem of Generated by homology with MetaCyc database (JunGeng/Microbiota-D3), a genome-scale metabolic model of Clostridium sp. HGF2: 3 reactions and 6 genes.

1. glucokinase;alpha-D-glucopyranose 6-kinase;ATP:D-glucose 6-phosphotransferase;hexokinase, EC 2.7.1.1, 2.7.1.2
   ATP + D-Glucose => ADP + D-glucose-6-phosphate + H+  (system)
   Genes: WP_002608664.1 or WP_008816201.1 or WP_008819667.1 or WP_009588466.1

2. phosphoglucomutase;alpha-phosphoglucomutase, EC 5.4.2.2
   alpha-D-glucopyranose 1-phosphate <=> D-glucose-6-phosphate  (system)
   Genes: WP_009589170.1

3. amylomaltase;maltotriose alpha-1,4-glucanotransferase;maltotriose 4-alpha-glucanotransferase;maltotriose alpha-1,4-D-glucanotransferase, EC 2.4.1.25
   D-Glucose + maltotetraose <=> Maltose + maltotriose  (system)
   Genes: WP_009587954.1

Subsystem: glycogen degradation I